ANDROGEN AND ESTROGEN SYNTHESIS AND METABOLISM in an organism or community that the file does not name
Subsystem of Skeletal Muscle ['T1(81461)'] (ACabbia/tissueModels-distance), a genome-scale metabolic model of an organism or community that the file does not name. It holds 18 reactions and 5 genes.
The model file names no subsystems; reactions are grouped by the subsystem or pathway that their identifiers have in BiGG, VMH, KEGG or MetaCyc, so a group may be only a fragment of its pathway.

- 17beta-estradiol-2,3-quinone + glutathionate(1-) <-> 2-hydroxy-17beta-estradiol-4-S-glutathione in the mitochondrion. RE1635, encoded by HGNC:16906 or HGNC:4643 or HGNC:7061.
- 17beta-estradiol-2,3-quinone + glutathionate(1-) <-> 2-hydroxy-17beta-estradiol-4-S-glutathione in the endoplasmic reticulum. RE1635, encoded by HGNC:7061 or HGNC:7063 or HGNC:7064.
- 17beta-estradiol-2,3-quinone + glutathionate(1-) <-> 2-hydroxy-17beta-estradiol-4-S-glutathione in the peroxisome. RE1635, encoded by HGNC:16906.
- estrone-2,3-quinone + glutathionate(1-) <-> 2-hydroxyestrone-1-S-glutathione in the mitochondrion. RE1815, encoded by HGNC:16906 or HGNC:4643 or HGNC:7061.
- estrone-2,3-quinone + glutathionate(1-) <-> 2-hydroxyestrone-1-S-glutathione in the endoplasmic reticulum. RE1815, encoded by HGNC:7061 or HGNC:7063 or HGNC:7064.
- estrone-2,3-quinone + glutathionate(1-) <-> 2-hydroxyestrone-1-S-glutathione in the peroxisome. RE1815, encoded by HGNC:16906.
- 17beta-estradiol-3,4-quinone + glutathionate(1-) <-> 4-hydroxy-17beta-estradiol-2-S-glutathione in the mitochondrion. RE1816, encoded by HGNC:16906 or HGNC:4643 or HGNC:7061.
- 17beta-estradiol-3,4-quinone + glutathionate(1-) <-> 4-hydroxy-17beta-estradiol-2-S-glutathione in the endoplasmic reticulum. RE1816, encoded by HGNC:7061 or HGNC:7063 or HGNC:7064.
- 17beta-estradiol-3,4-quinone + glutathionate(1-) <-> 4-hydroxy-17beta-estradiol-2-S-glutathione in the peroxisome. RE1816, encoded by HGNC:16906.
- estrone-3,4-quinone + glutathionate(1-) <-> 4-hydroxyestrone-2-S-glutathione in the mitochondrion. RE1817, encoded by HGNC:16906 or HGNC:4643 or HGNC:7061.
- estrone-3,4-quinone + glutathionate(1-) <-> 4-hydroxyestrone-2-S-glutathione in the endoplasmic reticulum. RE1817, encoded by HGNC:7061 or HGNC:7063 or HGNC:7064.
- estrone-3,4-quinone + glutathionate(1-) <-> 4-hydroxyestrone-2-S-glutathione in the peroxisome. RE1817, encoded by HGNC:16906.
- 17beta-estradiol-2,3-quinone + glutathionate(1-) <-> 2-hydroxy-17beta-estradiol-1-S-glutathione in the mitochondrion. RE2318, encoded by HGNC:16906 or HGNC:4643 or HGNC:7061.
- 17beta-estradiol-2,3-quinone + glutathionate(1-) <-> 2-hydroxy-17beta-estradiol-1-S-glutathione in the endoplasmic reticulum. RE2318, encoded by HGNC:7061 or HGNC:7063 or HGNC:7064.
- 17beta-estradiol-2,3-quinone + glutathionate(1-) <-> 2-hydroxy-17beta-estradiol-1-S-glutathione in the peroxisome. RE2318, encoded by HGNC:16906.
- estrone-2,3-quinone + glutathionate(1-) <-> 2-hydroxyestrone-4-S-glutathione in the mitochondrion. RE2319, encoded by HGNC:16906 or HGNC:4643 or HGNC:7061.
- estrone-2,3-quinone + glutathionate(1-) <-> 2-hydroxyestrone-4-S-glutathione in the endoplasmic reticulum. RE2319, encoded by HGNC:7061 or HGNC:7063 or HGNC:7064.
- estrone-2,3-quinone + glutathionate(1-) <-> 2-hydroxyestrone-4-S-glutathione in the peroxisome. RE2319, encoded by HGNC:16906.